KBase model GCF_002222615.2: Folate biosynthesis
Organism: Bacteroides caccae
13 reactions and 12 genes.
The model file names no subsystems; reactions are grouped by the subsystem or pathway that their identifiers have in BiGG, VMH, KEGG or MetaCyc, so a group may be only a fragment of its pathway.

1. chorismate:L-glutamine aminotransferase, EC 2.6.1.85
   L-Glutamine + Chorismate <=> L-Glutamate + ADC  (cytosol)
   Genes: CGC64_RS14380 or CGC64_RS14380 or CGC64_RS13180
   KEGG R01716

2. 7,8-dihydropteroate:L-glutamate ligase (ADP-forming), EC 6.3.2.12, 6.3.2.17
   ATP + L-Glutamate + Dihydropteroate => ADP + Phosphate + H+ + Dihydrofolate  (cytosol)
   Genes: CGC64_RS14885
   KEGG R02237

3. Tetrahydrofolate:L-glutamate gamma-ligase (ADP-forming), EC 6.3.2.17
   ATP + L-Glutamate + Tetrahydrofolate => ADP + Phosphate + H+ + THF-L-glutamate  (cytosol)
   Genes: CGC64_RS14885
   KEGG R00942

4. 4-amino-4-deoxychorismate pyruvate-lyase, EC 4.1.3.38
   ADC => Pyruvate + H+ + ABEE  (cytosol)
   Genes: CGC64_RS13185
   KEGG R05553

5. 2-amino-4-hydroxy-6-hydroxymethyl-7,8-dihydropteridine-diphosphate:4-aminobenzoate 2-amino-4-hydroxydihydropteridine-6-methenyltransferase, EC 2.5.1.15
   ABEE + 2-Amino-4-hydroxy-6-hydroxymethyl-7-8-dihydropteridinediphosphate => PPi + H+ + Dihydropteroate  (cytosol)
   Genes: CGC64_RS05250
   KEGG R03067

6. 2-amino-4-hydroxy-6-hydroxymethyl-7,8-dihydropteridine:4-aminobenzoate 2-amino-4-hydroxydihydropteridine-6-methenyltransferase, EC 2.5.1.15
   ABEE + 6-hydroxymethyl dihydropterin <=> H2O + Dihydropteroate  (cytosol)
   Genes: CGC64_RS05250
   KEGG R03066

7. GTP 8,9-hydrolase, EC 3.5.4.16
   H2O + GTP => Formamidopyrimidine nucleoside triphosphate  (cytosol)
   Genes: CGC64_RS06355
   KEGG R00428

8. formamidopyrimidine nucleoside triphosphate amidohydrolase, EC 3.5.4.16
   H2O + Formamidopyrimidine nucleoside triphosphate <=> Formate + H+ + 2,5-Diaminopyrimidine nucleoside triphosphate  (cytosol)
   Genes: CGC64_RS06355
   KEGG R05046

9. 2,5-Diaminopyrimidine nucleoside triphosphate mutase, EC 3.5.4.16
   2,5-Diaminopyrimidine nucleoside triphosphate <=> 2,5-Diamino-6-(5'-triphosphoryl-3',4'-trihydroxy-2'-oxopentyl)- amino-4-oxopyrimidine  (cytosol)
   Genes: CGC64_RS06355
   KEGG R05048

10. 2-Amino-4-hydroxy-6-(erythro-1,2,3-trihydroxypropyl) dihydropteridine triphosphate hydrolase, EC 3.5.4.16
   2,5-Diamino-6-(5'-triphosphoryl-3',4'-trihydroxy-2'-oxopentyl)- amino-4-oxopyrimidine => H2O + 7,8-Dihydroneopterin 3'-triphosphate  (cytosol)
   Genes: CGC64_RS06355
   KEGG R04639

11. 2-Amino-4-hydroxy-6-(erythro-1,2,3-trihydroxypropyl) dihydropteridine triphosphate phosphohydrolase (alkaline optimum), EC 3.1.3.1
   3 H2O + 7,8-Dihydroneopterin 3'-triphosphate => 3 Phosphate + 3 H+ + Dihydroneopterin  (cytosol)
   Genes: CGC64_RS00460 and CGC64_RS08130 and CGC64_RS05405
   KEGG R04620

12. 2-amino-4-hydroxy-6-(D-erythro-1,2,3-trihydroxypropyl)-7,8-dihydropteridine glycolaldehyde-lyase, EC 4.1.2.25
   Dihydroneopterin <=> Glycolaldehyde + 6-hydroxymethyl dihydropterin  (cytosol)
   Genes: CGC64_RS00025
   KEGG R03504

13. ATP:2-amino-4-hydroxy-6-hydroxymethyl-7,8-dihydropteridine 6'-pyrophosphotransferase, EC 2.7.6.3
   ATP + 6-hydroxymethyl dihydropterin <=> AMP + H+ + 2-Amino-4-hydroxy-6-hydroxymethyl-7-8-dihydropteridinediphosphate  (cytosol)
   Genes: CGC64_RS03675 and CGC64_RS13125
   KEGG R03503

Genes: CGC64_RS05250, CGC64_RS00025, CGC64_RS06355, CGC64_RS03675, CGC64_RS13125, CGC64_RS00460, CGC64_RS08130, CGC64_RS05405, CGC64_RS13185, CGC64_RS14380, CGC64_RS13180, CGC64_RS14885